# Biosynthesis of secondary metabolites - Bacillus anthracis Ames (part 2 of 3)
KEGG pathway ban01110
Organism: Bacillus anthracis Ames (Prokaryotes > Bacteria > Bacilli > Bacillus)
Derived from the reference map by orthology, which does not show that the pathway is active here.

Leucine biosynthesis, 2-oxoisovalerate => 2-oxoisocaproate (module M00432, complete in this genome)
Step 3: (2R,3S)-3-Isopropylmalate => 4-Methyl-2-oxopentanoate. (2R,3S)-3-Isopropylmalate + NAD+ <=> (2S)-2-Isopropyl-3-oxosuccinate + NADH + H+ (R04426, EC 1.1.1.85). Catalysed by 3-isopropylmalate dehydrogenase: leuB (BA_1421). Then: 4-Methyl-2-oxopentanoate + CO2 <=> (2S)-2-Isopropyl-3-oxosuccinate (R01652). Non-enzymatic.

dTDP-L-Rha biosynthesis, Glc-1P => dTDP-L-Rha (module M00793, complete in this genome)
Step 1: D-Glucose 1-phosphate <=> dTDP-glucose. dTTP + D-Glucose 1-phosphate <=> Diphosphate + dTDP-glucose (R02328, EC 2.7.7.24). Catalysed by glucose-1-phosphate thymidylyltransferase: BA_1228.
Step 2: dTDP-glucose <=> dTDP-4-oxo-6-deoxy-D-glucose. dTDP-glucose <=> dTDP-4-oxo-6-deoxy-D-glucose + H2O (R06513, EC 4.2.1.46). Catalysed by dTDP-glucose 4,6-dehydratase: rfbB (BA_1230).
Step 3: dTDP-4-oxo-6-deoxy-D-glucose <=> dTDP-4-dehydro-beta-L-rhamnose (R06514, EC 5.1.3.13). Catalysed by dTDP-4-dehydrorhamnose 3,5-epimerase: rfbC (BA_1229).
Step 4: dTDP-4-dehydro-beta-L-rhamnose <=> dTDP-L-rhamnose. dTDP-L-rhamnose + NADP+ <=> dTDP-4-dehydro-beta-L-rhamnose + NADPH + H+ (R02777, EC 1.1.1.133). Catalysed by dTDP-4-dehydrorhamnose reductase: rfbD (BA_1231).

C10-C20 isoprenoid biosynthesis, bacteria (module M00364, complete in this genome)
Step 1: Dimethylallyl diphosphate + Isopentenyl diphosphate <=> Geranyl diphosphate. Dimethylallyl diphosphate + Isopentenyl diphosphate <=> Diphosphate + Geranyl diphosphate (R01658, EC 2.5.1.1). Catalysed by geranylgeranyl diphosphate synthase, type II: ispA (BA_4402).
Step 2: Geranyl diphosphate + Isopentenyl diphosphate <=> trans,trans-Farnesyl diphosphate. Geranyl diphosphate + Isopentenyl diphosphate <=> Diphosphate + trans,trans-Farnesyl diphosphate (R02003, EC 2.5.1.10). Catalysed by geranylgeranyl diphosphate synthase, type II: ispA.
Step 3: trans,trans-Farnesyl diphosphate + Isopentenyl diphosphate <=> Geranylgeranyl diphosphate. trans,trans-Farnesyl diphosphate + Isopentenyl diphosphate <=> Diphosphate + Geranylgeranyl diphosphate (R02061, EC 2.5.1.29). Catalysed by geranylgeranyl diphosphate synthase, type II: ispA.

Cysteine biosynthesis, serine => cysteine (module M00021, complete in this genome)
Step 1: L-Serine <=> O-Acetyl-L-serine. L-Serine + Acetyl-CoA <=> O-Acetyl-L-serine + CoA (R00586, EC 2.3.1.30). Catalysed by serine O-acetyltransferase: cysE (BA_0088).
Step 2: O-Acetyl-L-serine + Hydrogen sulfide <=> L-Cysteine. O-Acetyl-L-serine + Hydrogen sulfide <=> L-Cysteine + Acetate (R00897, EC 2.5.1.47). Catalysed by cysteine synthase: cysK1 (BA_0067), cysK2 (BA_1831).

Heme biosynthesis, plants and bacteria, glutamate => heme (module M00121, partly present)
Step 1: L-Glutamate <=> L-Glutamyl-tRNA(Glu). Reaction R05578. No gene is listed for this step.
Step 2: L-Glutamyl-tRNA(Glu) <=> (S)-4-Amino-5-oxopentanoate. Reaction R04109 (hemA), as in step 1 of module M00846.
Step 3: (S)-4-Amino-5-oxopentanoate <=> 5-Aminolevulinate. Reaction R02272 (hemL1, hemL2), as in step 2 of module M00846.
Step 4: 5-Aminolevulinate <=> Porphobilinogen. Reaction R00036 (hemB), as in step 3 of module M00846.
Step 5: Porphobilinogen <=> Hydroxymethylbilane. Reaction R00084 (hemC), as in step 4 of module M00846.
Step 6: Hydroxymethylbilane <=> Uroporphyrinogen III. Reaction R03165 (hemD, BA_2144), as in step 5 of module M00846.
Step 7: Uroporphyrinogen III <=> Coproporphyrinogen III. Uroporphyrinogen III <=> Coproporphyrinogen III + 4 CO2 (R03197, EC 4.1.1.37). Catalysed by uroporphyrinogen decarboxylase: hemE (BA_1070).
Step 8: Coproporphyrinogen III <=> Protoporphyrinogen IX. Coproporphyrinogen III + 2 S-Adenosyl-L-methionine <=> Protoporphyrinogen IX + 2 CO2 + 2 L-Methionine + 2 5'-Deoxyadenosine (R06895, EC 1.3.98.3). Catalysed by oxygen-independent coproporphyrinogen III oxidase: BA_0875, hemN (BA_4542).
Step 9: Protoporphyrinogen IX <=> Protoporphyrin. Protoporphyrinogen IX + 3 Oxygen <=> Protoporphyrin + 3 Hydrogen peroxide (R03222, EC 1.3.3.4). Catalysed by protoporphyrinogen/coproporphyrinogen III oxidase: hemY1 (BA_1072), hemY2 (BA_2418).
Step 10: Protoporphyrin <=> Heme. Protoporphyrin + Fe2+ <=> Heme + 2 H+ (R00310, EC 4.98.1.1). Catalysed by protoporphyrin/coproporphyrin ferrochelatase: hemH1 (BA_1071), hemH2 (BA_1158).

Ornithine-ammonia cycle (module M00978, partly present)
Step 1: Ammonia <=> L-Glutamine. ATP + L-Glutamate + Ammonia <=> ADP + Orthophosphate + L-Glutamine (R00253, EC 6.3.1.2). Catalysed by glutamine synthetase: glnA (BA_3833).
Step 2: L-Glutamine <=> Carbamoyl phosphate. 2 ATP + L-Glutamine + HCO3- + H2O <=> 2 ADP + Orthophosphate + L-Glutamate + Carbamoyl phosphate (R00575, EC 6.3.5.5). Catalysed by carbamoyl-phosphate synthase large subunit: carB (BA_4025); carbamoyl-phosphate synthase small subunit: BA_4026.
Step 3: Carbamoyl phosphate <=> L-Citrulline. Carbamoyl phosphate + L-Ornithine <=> Orthophosphate + L-Citrulline (R01398, EC 2.1.3.3). Catalysed by ornithine carbamoyltransferase: argF (BA_4351).
Step 4: L-Citrulline <=> N-(L-Arginino)succinate. ATP + L-Citrulline + L-Aspartate <=> AMP + Diphosphate + N-(L-Arginino)succinate (R01954, EC 6.3.4.5). Catalysed by argininosuccinate synthase: argG (BA_4880).
Step 5: N-(L-Arginino)succinate <=> L-Arginine. N-(L-Arginino)succinate <=> Fumarate + L-Arginine (R01086, EC 4.3.2.1). Catalysed by argininosuccinate lyase: argH1 (BA_3604), argH2 (BA_4879).
Step 6: L-Arginine <=> CO2 + Ammonia. Reaction R13308. No gene is listed for this step.

Trehalose biosynthesis, D-glucose-1P => trehalose (module M00565, partly present)
Step 1: D-Glucose 1-phosphate <=> ADP-glucose. ATP + D-Glucose 1-phosphate <=> Diphosphate + ADP-glucose (R00948, EC 2.7.7.27). Catalysed by glucose-1-phosphate adenylyltransferase: glgD (BA_5121), glgC (BA_5122).
Step 2: ADP-glucose <=> Amylose. ADP-glucose + Amylose <=> ADP + Amylose (R02421, EC 2.4.1.21). Catalysed by starch synthase: glgA (BA_5120).
Step 3: Amylose <=> Starch (R02110, EC 2.4.1.18). Catalysed by 1,4-alpha-glucan branching enzyme: glgB (BA_5123).
Step 4: Starch <=> Maltodextrin. Reaction R11261. No gene is listed for this step.
Step 5: Maltodextrin <=> 1-alpha-D-[(1->4)-alpha-D-Glucosyl](n-1)-alpha-D-glucopyranoside. Reaction R01824. No gene is listed for this step.
Step 6: 1-alpha-D-[(1->4)-alpha-D-Glucosyl](n-1)-alpha-D-glucopyranoside <=> alpha,alpha-Trehalose. Reaction R11256. No gene is listed for this step.

Kanosamine biosynthesis, glucose-6P => kanosamine (module M00877, partly present)
Step 1: D-Glucose 6-phosphate <=> 3-Dehydro-D-glucose 6-phosphate. D-Glucose 6-phosphate + NAD+ <=> 3-Dehydro-D-glucose 6-phosphate + NADH + H+ (R10519, EC 1.1.1.361). Catalysed by glucose-6-phosphate 3-dehydrogenase: BA_3280.
Step 2: 3-Dehydro-D-glucose 6-phosphate <=> Kanosamine 6-phosphate. Reaction R10698. No gene is listed for this step.
Step 3: Kanosamine 6-phosphate <=> Kanosamine. Kanosamine 6-phosphate + H2O <=> Kanosamine + Orthophosphate (R10547, EC 3.1.3.92). Catalysed by kanosamine-6-phosphate phosphatase: BA_3281.

Further reactions
- 3-Oxo-OPC8-CoA <=> OPC6-CoA. OPC6-CoA + Acetyl-CoA <=> CoA + 3-Oxo-OPC8-CoA (R07891, EC 2.3.1.16). Catalysed by acetyl-CoA acyltransferase: BA_5248.
- 3-Oxo-OPC6-CoA <=> OPC4-CoA. OPC4-CoA + Acetyl-CoA <=> CoA + 3-Oxo-OPC6-CoA (R07895, EC 2.3.1.16). Catalysed by acetyl-CoA acyltransferase: BA_5248.
- 3-Oxo-OPC4-CoA <=> (+)-7-Isojasmonic acid CoA. (+)-7-Isojasmonic acid CoA + Acetyl-CoA <=> CoA + 3-Oxo-OPC4-CoA (R07899, EC 2.3.1.16). Catalysed by acetyl-CoA acyltransferase: BA_5248.
- Acetyl-CoA <=> Acetoacetyl-CoA. 2 Acetyl-CoA <=> CoA + Acetoacetyl-CoA (R00238, EC 2.3.1.16, 2.3.1.9). Catalysed by acetyl-CoA C-acetyltransferase: BA_3687, BA_4240, BA_5589; acetyl-CoA acyltransferase: BA_5248.
- 2-Phosphoglycolate <=> Glycolate. 2-Phosphoglycolate + H2O <=> Glycolate + Orthophosphate (R01334, EC 3.1.3.18). Catalysed by phosphoglycolate phosphatase: BA_0324, BA_2220, BA_2231.
- Glycolate + Oxygen <=> Glyoxylate + Hydrogen peroxide (R00475, EC 1.1.3.15). Catalysed by glycolate dehydrogenase FAD-linked subunit: glcD (BA_1309); glycolate dehydrogenase iron-sulfur subunit: BA_1308.
- Hydrogen peroxide <=> Oxygen. 2 Hydrogen peroxide <=> Oxygen + 2 H2O (R00009, EC 1.11.1.6). Catalysed by catalase: BA_0843, katB (BA_1159), BA_3030, BA_3164.
- Glycine <=> L-Serine. 5,10-Methylenetetrahydrofolate + Glycine + H2O <=> Tetrahydrofolate + L-Serine (R00945, EC 2.1.2.1). Catalysed by glycine hydroxymethyltransferase: glyA (BA_5558).
- Hydroxypyruvate <=> D-Glycerate. D-Glycerate + NAD+ <=> Hydroxypyruvate + NADH + H+ (R01388, EC 1.1.1.81). Catalysed by glyoxylate/hydroxypyruvate/2-ketogluconate reductase: BA_5135.
- Hydroxypyruvate <=> D-Glycerate. D-Glycerate + NADP+ <=> Hydroxypyruvate + NADPH + H+ (R01392, EC 1.1.1.79, 1.1.1.81). Catalysed by glyoxylate/hydroxypyruvate/2-ketogluconate reductase: BA_5135.
- Glycine <=> Ammonia. Glycine + Tetrahydrofolate + NAD+ <=> 5,10-Methylenetetrahydrofolate + Ammonia + CO2 + NADH + H+ (R01221, EC 1.4.1.27). Catalysed by glycine cleavage system P protein (glycine dehydrogenase) subunit 1: yqhJ (BA_4448); glycine cleavage system P protein (glycine dehydrogenase) subunit 2: yqhK (BA_4447); dihydrolipoyl dehydrogenase: acoL (BA_2773), pdhD (BA_4181), bfmbC (BA_4385); glycine cleavage system T protein (aminomethyltransferase): gcvT (BA_4449); glycine cleavage system H protein: gcvH (BA_5228).
- 2-Methoxy-6-all-trans-polyprenyl-1,4-benzoquinol <=> 5-Methoxy-2-methyl-3-(all-trans-polyprenyl)benzene-1,4-diol. S-Adenosyl-L-methionine + 2-Methoxy-6-all-trans-polyprenyl-1,4-benzoquinol <=> S-Adenosyl-L-homocysteine + 5-Methoxy-2-methyl-3-(all-trans-polyprenyl)benzene-1,4-diol (R09737, EC 2.1.1.201). Catalysed by demethylmenaquinone methyltransferase / 2-methoxy-6-polyprenyl-1,4-benzoquinol methylase: menG.
- 3,4-Dihydroxy-L-phenylalanine <=> 4,5-seco-Dopa. 3,4-Dihydroxy-L-phenylalanine + Oxygen <=> 4,5-seco-Dopa (R08836, EC 1.13.11.-). Catalysed by 4,5-DOPA dioxygenase extradiol: BA_1859.
- D-Mannose 6-phosphate <=> D-Mannose 1-phosphate (R01818, EC 5.4.2.8). Catalysed by mannose-1-phosphate guanylyltransferase / phosphomannomutase: BA_4491.
- D-Mannose 1-phosphate <=> GDP-mannose. GTP + D-Mannose 1-phosphate <=> Diphosphate + GDP-mannose (R00885, EC 2.7.7.13). Catalysed by mannose-1-phosphate guanylyltransferase / phosphomannomutase: BA_4491.
- L-Galactose <=> L-Galactono-1,4-lactone. L-Galactose + NAD+ <=> L-Galactono-1,4-lactone + NADH + H+ (R07675, EC 1.1.1.122). Catalysed by D-threo-aldose 1-dehydrogenase: BA_3463, BA_5079.
- Anthraniloyl-CoA <=> 2-Methylquinolin-4-ol. Anthraniloyl-CoA + 2 Malonyl-CoA <=> 2-Methylquinolin-4-ol + 3 CO2 + 3 CoA (R12049, EC 2.3.1.-). Catalysed by acyl carrier protein: acpP (BA_3988).
- Indoleglycerol phosphate <=> Indole. Indoleglycerol phosphate <=> Indole + D-Glyceraldehyde 3-phosphate (R02340, EC 4.2.1.20). Catalysed by tryptophan synthase alpha chain: trpA; tryptophan synthase beta chain: trpB.
- L-Methionine <=> S-Adenosyl-L-methionine. Orthophosphate + Diphosphate + S-Adenosyl-L-methionine <=> ATP + L-Methionine + H2O (R00177, EC 2.5.1.6). Catalysed by S-adenosylmethionine synthetase: metK (BA_5017).
- L-4-Hydroxyphenylglycine + L-Arginine + L-Serine <=> Nocardicin G. 5 ATP + 3 L-4-Hydroxyphenylglycine + L-Arginine + L-Serine + H2O <=> 5 AMP + 5 Diphosphate + Nocardicin G + L-4-Hydroxyphenylglycyl-L-arginine (R10880). Catalysed by MbtH protein: BA_2373.
- Chorismate <=> Prephenate (R01715, EC 5.4.99.5). Catalysed by 3-deoxy-7-phosphoheptulonate synthase / chorismate mutase: BA_2958.
- Prephenate <=> Phenylpyruvate. Prephenate <=> Phenylpyruvate + H2O + CO2 (R01373, EC 4.2.1.51). Catalysed by prephenate dehydratase: pheA (BA_4666).
- Phenylpyruvate <=> L-Phenylalanine. L-Phenylalanine + 2-Oxoglutarate <=> Phenylpyruvate + L-Glutamate (R00694, EC 2.6.1.1, 2.6.1.9). Catalysed by aspartate aminotransferase: aspB (BA_1568); histidinol-phosphate aminotransferase: hisC1, hisC2.
- Fe-coproporphyrin III <=> Heme. Fe-coproporphyrin III + 2 S-Adenosyl-L-methionine <=> Heme + 2 CO2 + 2 5'-Deoxyadenosine + 2 L-Methionine (R12002, EC 1.3.98.6). Catalysed by AdoMet-dependent heme synthase: BA_1875.
- Fe-coproporphyrin III <=> Heme. Fe-coproporphyrin III + 2 Hydrogen peroxide <=> Heme + 2 CO2 + 4 H2O (R11522, EC 1.3.98.5). Catalysed by hydrogen peroxide-dependent heme synthase: BA_5637.
- L-Arogenate <=> L-Phenylalanine. L-Arogenate <=> L-Phenylalanine + H2O + CO2 (R00691, EC 4.2.1.51). Catalysed by prephenate dehydratase: pheA.
- trans,trans-Farnesyl diphosphate <=> di-trans,poly-cis-Undecaprenyl diphosphate. trans,trans-Farnesyl diphosphate + 8 Isopentenyl diphosphate <=> di-trans,poly-cis-Undecaprenyl diphosphate + 8 Diphosphate (R06447, EC 2.5.1.31). Catalysed by undecaprenyl diphosphate synthase: uppS (BA_3961).
- trans,trans-Farnesyl diphosphate <=> all-trans-Heptaprenyl diphosphate. trans,trans-Farnesyl diphosphate + 4 Isopentenyl diphosphate <=> all-trans-Heptaprenyl diphosphate + 4 Diphosphate (R09247, EC 2.5.1.30). Catalysed by heptaprenyl diphosphate synthase component 1: BA_1533; heptaprenyl diphosphate synthase component 2: hepT (BA_1535).
- Acyl-carrier protein + Malonyl-CoA <=> Malonyl-[acyl-carrier protein]. Malonyl-CoA + Acyl-carrier protein <=> CoA + Malonyl-[acyl-carrier protein] (R01626, EC 2.3.1.39). Catalysed by [acyl-carrier-protein] S-malonyltransferase: fabD (BA_3990).
- Acetyl-CoA <=> Malonyl-CoA. ATP + Acetyl-CoA + HCO3- <=> ADP + Orthophosphate + Malonyl-CoA (R00742, EC 6.4.1.2). Catalysed by acetyl-CoA carboxylase, biotin carboxylase subunit: BA_2548, accC (BA_4408); acetyl-CoA carboxylase carboxyl transferase subunit alpha: accA (BA_4845); acetyl-CoA carboxylase carboxyl transferase subunit beta: accD (BA_4846); acetyl-CoA carboxylase biotin carboxyl carrier protein: BA_2549, accB (BA_4409).
- Acetaldehyde <=> Acetate. Acetaldehyde + NAD+ + H2O <=> Acetate + NADH + H+ (R00710, EC 1.2.1.3). Catalysed by aldehyde dehydrogenase (NAD+): BA_1296, BA_2831, dhaS (BA_3609).
- Acetate <=> Acetyl-CoA. ATP + Acetate + CoA <=> AMP + Diphosphate + Acetyl-CoA (R00235, EC 6.2.1.1). Catalysed by acetyl-CoA synthetase: BA_2553, BA_4896, acsA (BA_4915).
- Propanoyl-CoA + Acetyl-CoA <=> 2-Methylacetoacetyl-CoA. Propanoyl-CoA + Acetyl-CoA <=> CoA + 2-Methylacetoacetyl-CoA (R00927, EC 2.3.1.16). Catalysed by acetyl-CoA acyltransferase: BA_5248.
- Malonyl-CoA <=> Dodecanoyl-[acyl-carrier protein]. Malonyl-CoA + Acetyl-CoA <=> Dodecanoyl-[acyl-carrier protein] (R11671). Catalysed by 3-oxoacyl-[acyl-carrier protein] reductase: BA_1847, BA_3204, BA_3385, BA_3440, BA_3610, BA_3921, fabG (BA_3989), BA_4874; enoyl-[acyl-carrier protein] reductase I: fabI (BA_1232); [acyl-carrier-protein] S-malonyltransferase: fabD.
- L-Aspartate <=> Oxaloacetate. L-Aspartate + 2-Oxoglutarate <=> Oxaloacetate + L-Glutamate (R00355, EC 2.6.1.1). Catalysed by aspartate aminotransferase: aspB.
- Oxaloacetate <=> Phosphoenolpyruvate. ATP + Oxaloacetate <=> ADP + Phosphoenolpyruvate + CO2 (R00341, EC 4.1.1.49). Catalysed by phosphoenolpyruvate carboxykinase (ATP): pckA (BA_5019).
- sn-Glycerol 1-phosphate <=> Heptaprenylglyceryl phosphate. sn-Glycerol 1-phosphate + all-trans-Heptaprenyl diphosphate <=> Heptaprenylglyceryl phosphate + Diphosphate (R12699, EC 2.5.1.-). Catalysed by heptaprenylglyceryl phosphate synthase: BA_0304.
- Heptaprenylglycerol <=> Diacetylheptaprenylglycerol. Heptaprenylglycerol + 2 Acetyl-CoA <=> Diacetylheptaprenylglycerol + 2 CoA (R12701, EC 2.3.1.-). Catalysed by heptaprenylglycerol acetyltransferase: BA_5389.
- Pyruvate <=> Phosphoenolpyruvate. ATP + Pyruvate <=> ADP + Phosphoenolpyruvate (R00200, EC 2.7.1.40). Catalysed by pyruvate kinase: pykA1 (BA_3382), pyk (BA_4843).
- Pyruvate <=> Acetyl-CoA. Pyruvate + CoA + NAD+ <=> Acetyl-CoA + CO2 + NADH + H+ (R00209, EC 1.2.1.104). Catalysed by pyruvate dehydrogenase E1 component subunit alpha: pdhA (BA_4184); pyruvate dehydrogenase E1 component subunit beta: pdhB (BA_4183); dihydrolipoyl dehydrogenase: acoL, pdhD, bfmbC; pyruvate dehydrogenase E2 component (dihydrolipoyllysine-residue acetyltransferase): acoC (BA_2774), pdhC (BA_4182).
- Pyruvate <=> Acetyl-CoA. 2 Reduced ferredoxin + Acetyl-CoA + CO2 + 2 H+ <=> 2 Oxidized ferredoxin + Pyruvate + CoA (R01196, EC 1.2.7.11). Catalysed by 2-oxoglutarate/2-oxoacid ferredoxin oxidoreductase subunit alpha: BA_3910; 2-oxoglutarate/2-oxoacid ferredoxin oxidoreductase subunit beta: BA_3909.
- L-Tyrosine <=> 3-(4-Hydroxyphenyl)pyruvate. L-Tyrosine + H2O + Oxygen <=> 3-(4-Hydroxyphenyl)pyruvate + Ammonia + Hydrogen peroxide (R00729, EC 1.4.3.2). Catalysed by L-amino-acid oxidase: BA_1924, BA_2018.
- L-Tyrosine <=> 3-(4-Hydroxyphenyl)pyruvate. L-Tyrosine + 2-Oxoglutarate <=> 3-(4-Hydroxyphenyl)pyruvate + L-Glutamate (R00734, EC 2.6.1.1, 2.6.1.9). Catalysed by aspartate aminotransferase: aspB; histidinol-phosphate aminotransferase: hisC1, hisC2.
- Dimethylallyl diphosphate <=> tRNA containing 6-isopentenyladenosine. Dimethylallyl diphosphate + tRNA adenine <=> Diphosphate + tRNA containing 6-isopentenyladenosine (R01122, EC 2.5.1.75). Catalysed by tRNA dimethylallyltransferase: miaA (BA_3843).
- Dimethylallyl diphosphate <=> 1-Hydroxy-2-methyl-2-butenyl 4-diphosphate. Dimethylallyl diphosphate + 2 Oxidized ferredoxin + H2O <=> 1-Hydroxy-2-methyl-2-butenyl 4-diphosphate + 2 Reduced ferredoxin + 2 H+ (R08210, EC 1.17.7.4). Catalysed by 4-hydroxy-3-methylbut-2-en-1-yl diphosphate reductase: ispH.
- Menaquinone <=> Menaquinol. Menaquinone + H+ + NADH <=> Menaquinol + NAD+ (R02964, EC 1.6.5.2). Catalysed by NAD(P)H dehydrogenase (quinone): BA_3358, BA_5191.
- Isochorismate <=> (2S,3S)-2,3-Dihydro-2,3-dihydroxybenzoate. Isochorismate + H2O <=> (2S,3S)-2,3-Dihydro-2,3-dihydroxybenzoate + Pyruvate (R03037, EC 3.3.2.1). Catalysed by bifunctional isochorismate lyase / aryl carrier protein: dhbB (BA_2371).
- (2S,3S)-2,3-Dihydro-2,3-dihydroxybenzoate <=> 2,3-Dihydroxybenzoate. (2S,3S)-2,3-Dihydro-2,3-dihydroxybenzoate + NAD+ <=> 2,3-Dihydroxybenzoate + NADH + H+ (R01505, EC 1.3.1.28). Catalysed by 2,3-dihydro-2,3-dihydroxybenzoate dehydrogenase: entA (BA_2368).
- 2,3-Dihydroxybenzoate <=> Enterochelin. 6 ATP + 3 2,3-Dihydroxybenzoate + 3 L-Serine <=> Enterochelin + 6 AMP + 6 Diphosphate (R07644, EC 6.3.2.14). Catalysed by bifunctional isochorismate lyase / aryl carrier protein: dhbB; 2,3-dihydroxybenzoate---[aryl-carrier protein] ligase: BA_2370.
- Phylloquinol <=> Phylloquinone. Phylloquinone + NADH + H+ <=> Phylloquinol + NAD+ (R03816, EC 1.6.5.2). Catalysed by NAD(P)H dehydrogenase (quinone): BA_3358, BA_5191.
- (S)-2-Acetolactate <=> (R)-Acetoin. (S)-2-Acetolactate <=> (R)-Acetoin + CO2 (R02948, EC 4.1.1.5). Catalysed by acetolactate decarboxylase: alsD (BA_0867).
- L-Valine <=> 3-Methyl-2-oxobutanoic acid. L-Valine + H2O + NAD+ <=> 3-Methyl-2-oxobutanoic acid + Ammonia + NADH + H+ (R01434, EC 1.4.1.9). Catalysed by leucine dehydrogenase: BA_4387.
- L-Isoleucine <=> (S)-3-Methyl-2-oxopentanoic acid. L-Isoleucine + NAD+ + H2O <=> (S)-3-Methyl-2-oxopentanoic acid + Ammonia + NADH + H+ (R02196, EC 1.4.1.9). Catalysed by leucine dehydrogenase: BA_4387.
- 2-Oxoglutarate <=> Succinyl-CoA. 2 Reduced ferredoxin + Succinyl-CoA + CO2 + 2 H+ <=> 2 Oxidized ferredoxin + 2-Oxoglutarate + CoA (R01197, EC 1.2.7.11, 1.2.7.3). Catalysed by 2-oxoglutarate/2-oxoacid ferredoxin oxidoreductase subunit alpha: BA_3910; 2-oxoglutarate/2-oxoacid ferredoxin oxidoreductase subunit beta: BA_3909.
- 2-Oxoglutarate <=> Succinyl-CoA. 2-Oxoglutarate + CoA + NAD+ <=> Succinyl-CoA + CO2 + NADH + H+ (R08549, EC 1.2.1.105). Catalysed by 2-oxoglutarate dehydrogenase E1 component: odhA (BA_1270); dihydrolipoyl dehydrogenase: acoL, pdhD, bfmbC; 2-oxoglutarate dehydrogenase E2 component (dihydrolipoamide succinyltransferase): odhB (BA_1269).
- L-Glutamate <=> 2-Oxoglutarate. 2 L-Glutamate + NADP+ <=> L-Glutamine + 2-Oxoglutarate + NADPH + H+ (R00114, EC 1.4.1.13). Catalysed by glutamate synthase (NADPH) large chain: BA_0530.
- L-Glutamate <=> L-Glutamyl 5-phosphate. ATP + L-Glutamate <=> ADP + L-Glutamyl 5-phosphate (R00239, EC 2.7.2.11). Catalysed by glutamate 5-kinase: proB (BA_2993).
- L-Glutamate <=> N-Acetyl-L-glutamate. Acetyl-CoA + L-Glutamate <=> CoA + N-Acetyl-L-glutamate (R00259, EC 2.3.1.1). Catalysed by amino-acid N-acetyltransferase: BA_0831; glutamate N-acetyltransferase / amino-acid N-acetyltransferase: argJ (BA_4354).
- N-Acetyl-L-glutamate <=> N-Acetyl-L-glutamate 5-phosphate. ATP + N-Acetyl-L-glutamate <=> ADP + N-Acetyl-L-glutamate 5-phosphate (R02649, EC 2.7.2.8). Catalysed by acetylglutamate kinase: argB (BA_4353).
- L-Glutamate + L-Aspartate 4-semialdehyde <=> 2-Oxoglutarate + L-2,4-Diaminobutanoate (R06977, EC 2.6.1.76). Catalysed by diaminobutyrate-2-oxoglutarate transaminase: BA_3312.
- Uroporphyrinogen I <=> Coproporphyrinogen I. Uroporphyrinogen I <=> Coproporphyrinogen I + 4 CO2 (R04972, EC 4.1.1.37). Catalysed by uroporphyrinogen decarboxylase: hemE.
- Coproporphyrinogen III <=> Coproporphyrin III. Coproporphyrinogen III + 3 Oxygen <=> Coproporphyrin III + 3 Hydrogen peroxide (R04178, EC 1.3.3.15). Catalysed by protoporphyrinogen/coproporphyrinogen III oxidase: hemY1, hemY2.
- Heme <=> Heme O. Heme + H2O + trans,trans-Farnesyl diphosphate <=> Heme O + Diphosphate (R07411, EC 2.5.1.141). Catalysed by heme o synthase: BA_4155.
- Heme O <=> Heme A. Heme O + H2O + 2 Acceptor <=> Heme A + 2 Reduced acceptor (R07412, EC 1.17.99.9). Catalysed by heme a synthase: ctaA (BA_4156).
- Heme <=> 5-Oxo-delta-bilirubin. Heme + 5 Reduced acceptor + 4 Oxygen <=> 5-Oxo-delta-bilirubin + Fe2+ + Formaldehyde + 5 Acceptor + 4 H2O (R10468, EC 1.14.99.48). Catalysed by heme oxygenase (staphylobilin-producing): BA_2987, isdG (BA_4782).
- 3-Phospho-D-glycerate <=> 3-Phospho-D-glyceroyl phosphate. ATP + 3-Phospho-D-glycerate <=> ADP + 3-Phospho-D-glyceroyl phosphate (R01512, EC 2.7.2.3). Catalysed by phosphoglycerate kinase: pgk (BA_5367).
- 3-Phospho-D-glycerate <=> 3-Phosphonooxypyruvate. 3-Phospho-D-glycerate + NAD+ <=> 3-Phosphonooxypyruvate + NADH + H+ (R01513, EC 1.1.1.95). Catalysed by D-3-phosphoglycerate dehydrogenase / 2-oxoglutarate reductase: BA_3320.
- L-Serine <=> Pyruvate. L-Serine <=> Pyruvate + Ammonia (R00220, EC 4.3.1.17, 4.3.1.19). Catalysed by L-serine dehydratase: sdaAA1 (BA_3307), sdaAB1 (BA_3308), sdaAA2 (BA_4360), sdaAB2 (BA_4361); threonine dehydratase: ilvA (BA_1854), tdcB (BA_2469).
- O-Phospho-L-serine <=> 3-Phosphonooxypyruvate. O-Phospho-L-serine + 2-Oxoglutarate <=> 3-Phosphonooxypyruvate + L-Glutamate (R04173, EC 2.6.1.52). Catalysed by phosphoserine aminotransferase: serC (BA_3321).
- L-Cystathionine <=> L-Cysteine. L-Cystathionine + H2O <=> L-Cysteine + Ammonia + 2-Oxobutanoate (R01001, EC 4.4.1.1). Catalysed by cystathionine gamma-lyase / homocysteine desulfhydrase: BA_4600.
- L-Cystathionine <=> L-Homocysteine. L-Cystathionine + H2O <=> L-Homocysteine + Ammonia + Pyruvate (R01286, EC 4.4.1.13). Catalysed by cysteine-S-conjugate beta-lyase: BA_4481; cysteine-S-conjugate beta-lyase: BA_5138.
- L-Homocysteine <=> L-Methionine. 5-Methyltetrahydrofolate + L-Homocysteine <=> Tetrahydrofolate + L-Methionine (R00946, EC 2.1.1.13). Catalysed by 5-methyltetrahydrofolate--homocysteine methyltransferase: metH (BA_4478); methionine synthase / methylenetetrahydrofolate reductase (NADH): BA_4479.
- 2-(2'-Methylthio)ethylmalic acid <=> 3-(2'-Methylthio)ethylmalic acid (R08620, EC 4.2.1.170). Catalysed by 3-isopropylmalate/(R)-2-methylmalate dehydratase large subunit: leuC.
- 2-Oxo-5-methylthiopentanoic acid <=> Homomethionine. 2-Oxo-5-methylthiopentanoic acid + L-Amino acid <=> Homomethionine + 2-Oxo acid (R08622, EC 2.6.1.-). Catalysed by branched-chain amino acid aminotransferase: ilvE1, ilvE2.
- L-Homocysteine <=> L-Methionine. 5-Methyltetrahydropteroyltri-L-glutamate + L-Homocysteine <=> Tetrahydropteroyltri-L-glutamate + L-Methionine (R04405, EC 2.1.1.14). Catalysed by 5-methyltetrahydropteroyltriglutamate--homocysteine methyltransferase: metE (BA_4218).
- D-Glycerate <=> 2-Phospho-D-glycerate. D-Glycerate + ATP <=> 2-Phospho-D-glycerate + ADP (R08572, EC 2.7.1.165). Catalysed by glycerate 2-kinase: BA_2210.
- 2-Phospho-D-glycerate <=> Phosphoenolpyruvate. 2-Phospho-D-glycerate <=> Phosphoenolpyruvate + H2O (R00658, EC 4.2.1.11). Catalysed by enolase 1/2/3: eno (BA_5364).
- 2-Phospho-D-glycerate <=> 3-Phospho-D-glycerate (R01518, EC 5.4.2.11, 5.4.2.12). Catalysed by 2,3-bisphosphoglycerate-dependent phosphoglycerate mutase: BA_1745, BA_2076, gpm (BA_2488), BA_3876, BA_5203; 2,3-bisphosphoglycerate-independent phosphoglycerate mutase: gpmI (BA_5365).
- Ammonia <=> L-Glutamine. L-Glutamine + H2O <=> L-Glutamate + Ammonia (R00256, EC 3.5.1.2, 6.3.5.5). Catalysed by glutaminase: glsA1 (BA_0499), glsA2 (BA_3155); carbamoyl-phosphate synthase large subunit: carB; carbamoyl-phosphate synthase small subunit: BA_4026; phosphoribosylformylglycinamidine synthase subunit PurQ / glutaminase: purQ (BA_0293).
- L-Proline <=> (S)-1-Pyrroline-5-carboxylate. L-Proline + NAD+ <=> (S)-1-Pyrroline-5-carboxylate + NADH + H+ (R01248, EC 1.5.1.2). Catalysed by pyrroline-5-carboxylate reductase: BA_0197, proC1 (BA_2995), proC2 (BA_3143), proC3 (BA_4359).
- L-Proline <=> (S)-1-Pyrroline-5-carboxylate. L-Proline + NADP+ <=> (S)-1-Pyrroline-5-carboxylate + NADPH + H+ (R01251, EC 1.5.1.2). Catalysed by pyrroline-5-carboxylate reductase: BA_0197, proC1, proC2, proC3.
- L-Proline <=> (S)-1-Pyrroline-5-carboxylate. L-Proline + Quinone <=> (S)-1-Pyrroline-5-carboxylate + Hydroquinone (R01253, EC 1.5.5.2). Catalysed by proline dehydrogenase: BA_5253.
- ATP + Glycerol <=> ADP + sn-Glycerol 3-phosphate (R00847, EC 2.7.1.30). Catalysed by glycerol kinase: glpK (BA_1026).
- Links D-Glyceraldehyde and D-Glycerate. D-Glyceraldehyde + NAD+ + H2O <=> D-Glycerate + NADH + H+ (R01752, EC 1.2.1.3). Catalysed by aldehyde dehydrogenase (NAD+): BA_1296, BA_2831, dhaS.
- Links Triacylglycerol and 1,2-Diacyl-sn-glycerol. Triacylglycerol + H2O <=> 1,2-Diacyl-sn-glycerol + Fatty acid (R02250, EC 3.1.1.3). Catalysed by triacylglycerol lipase: BA_2607, BA_5117.
- CDP-diacylglycerol <=> Phosphatidylserine. CDP-diacylglycerol + L-Serine <=> CMP + Phosphatidylserine (R01800, EC 2.7.8.8). Catalysed by CDP-diacylglycerol---serine O-phosphatidyltransferase: pssA (BA_0959), BA_1435.
